1263835.4 (emmamglass/PATHGENN): Sulfur metabolism
Organism: Mycoplasmoides pneumoniae MAC
3 reactions and 2 genes.
The model file names no subsystems; reactions are grouped by the subsystem or pathway that their identifiers have in BiGG, VMH, KEGG or MetaCyc, so a group may be only a fragment of its pathway.
Identifiers like mpn:MPN549 are KEGG genes, often of other species, which seem to stand in for this genome's matching genes.

reaction | equation | compartment | EC | gene rule | PMID
3'-Phospho-5'-Adenylyl Sulfate 3'-Phosphohydrolase | 3-phosphoadenylylsulfate + H2O -> APS + Phosphate | cytosol | 3.1.3.7 | mpn:MPN549 or mpn:MPN140 | -
Amp,Sulfite:Acceptor Oxidoreductase (Adenosine-5'-Phosphosulfate-Forming) | Sulfite + FAD + AMP + H+ -> APS + FADH2 | cytosol | 1.8.99.2 | - | -
Adenylyl-Sulfate Reductase (Glutathione) | AMP + H+ + Sulfite + Oxidized glutathione -> 2 GSH + APS | cytosol | 1.8.4.9 | - | -

Genes: mpn:MPN549, mpn:MPN140